1896977.0 (lanl/friendlyNets): Cysteine and methionine metabolism
Organism: Clostridium sp. 26_21
5 reactions and 2 genes.
The model file names no subsystems; reactions are grouped by the subsystem or pathway that their identifiers have in BiGG, VMH, KEGG or MetaCyc, so a group may be only a fragment of its pathway.

1. Methylthioadenosine methylthioribohydrolase, EC 3.2.2.16, 3.2.2.9
   5-Methylthioadenosine + H2O <=> Adenine + 5-Methylthio-D-ribose  (cytosol)
   Genes: OKZ56472.1 and OKZ56472.1

2. S-Adenosyl-L-homocysteine homocysteinylribohydrolase, EC 3.2.2.9
   S-Adenosyl-homocysteine + H2O <=> S-Ribosylhomocysteine + Adenine  (cytosol)
   Genes: OKZ56472.1

3. ATP:L-methionine S-adenosyltransferase, EC 2.5.1.6
   L-Methionine + H2O + ATP => S-Adenosyl-L-methionine + Phosphate + PPi + H+  (cytosol)
   Genes: OKZ57728.1

4. 5-Methyltetrahydrofolate:L-homocysteine S-methyltransferase, EC 2.1.1.13
   L-Methionine + Tetrahydrofolate => Homocysteine + 5-Methyltetrahydrofolate  (cytosol)

5. L-Serine hydro-lyase (deaminating), EC 4.3.1.17
   Dehydroalanine + H2O => L-Serine  (cytosol)